One subsystem of Lactobacillus plantarum strain UC8491 (Tjmoutinho/Lactobacillus), a genome-scale metabolic model of Lactiplantibacillus plantarum: 6 reactions and 5 genes.
The model file names no subsystems; reactions are grouped by the subsystem or pathway that their identifiers have in BiGG, VMH, KEGG or MetaCyc, so a group may be only a fragment of its pathway.

reaction | equation | compartment | EC | gene rule | PMID
chenodeoxycholoyltaurine amidohydrolase | H2O + Taurochenodeoxycholate <=> Taurine + Chenodiol | cytosol | 3.5.1.24, 3.5.1.74 | 1590_._262_._peg_._1376 | -
Taurocholate amidohydrolase | H2O + Taurocholate <=> Taurine + Cholate | cytosol | 3.5.1.24 | 1590_._262_._peg_._1376 | -
Glycocholate amidohydrolase | H2O + Glycocholate <=> Glycine + Cholate | cytosol | 3.5.1.24 | 1590_._262_._peg_._1376 | -
Glycochenodeoxycholate amidohydrolase | H2O + Glycochenodeoxycholate <=> Glycine + Chenodiol | cytosol | 3.5.1.24 | 1590_._262_._peg_._1376 | -
3alpha,7alpha,12alpha-trihydroxy-5beta-cholanoyl-CoA:propanoyl-CoA C-acyltransferase | Propionyl-CoA + Choloyl-CoA <=> CoA + 3alpha,7alpha,12alpha-Trihydroxy-5beta-24-oxocholestanoyl-CoA | cytosol | 2.3.1.176 | 1590_._262_._peg_._1330 or 1590_._262_._peg_._2065 or 1590_._262_._peg_._2139 or 1590_._262_._peg_._371 | -
Propanoyl-CoA:acetyl-CoA C-acyltransferase | Propionyl-CoA + Chenodeoxycholoyl-CoA <=> CoA + 3alpha,7alpha-Dihydroxy-5beta-24-oxocholestanoyl-CoA | cytosol | 2.3.1.176 | 1590_._262_._peg_._1330 or 1590_._262_._peg_._2065 or 1590_._262_._peg_._2139 or 1590_._262_._peg_._371 | -

Subsystem: Primary bile acid biosynthesis